Folate biosynthesis in Saccharomyces cerevisiae S288C
Subsystem of tarmodssss (hongzhonglu/AlphaGEM), a genome-scale metabolic model of Saccharomyces cerevisiae S288C. It holds 12 reactions and 8 genes.

1. 4-amino-4-deoxychorismate synthase (r_0066), EC 2.6.1.85
   chorismate + L-glutamine => 4-amino-4-deoxychorismate + L-glutamate  (cytosol)
   Genes: O94277
   KEGG R01716; MetaNetX MNXR95440

2. 4-aminobenzoate synthase (r_0067), EC 4.1.3.38
   4-amino-4-deoxychorismate => 4-aminobenzoate + H+ + pyruvate  (cytosol)
   Genes: O42951
   KEGG R05553; MetaNetX MNXR95436

3. dihydrofolate synthase (r_0346), EC 6.3.2.12
   7,8-dihydropteroate + ATP + L-glutamate => ADP + dihydrofolic acid + H+ + phosphate  (cytosol)
   Genes: Q9UTD0
   Evidence: PMID 11731153
   KEGG R02237; MetaNetX MNXR140043
   Note: MetaNetX ID curated (PR #220)

4. tetrahydrofolate:L-glutamate gamma-ligase (ADP-forming) (r_1031), EC 6.3.2.17
   ATP + L-glutamate + THF <=> 5,6,7,8-tetrahydrofolyl-L-glutamic acid + ADP + H+ + phosphate  (cytosol)
   Genes: Q9UTD0 or O74742
   Evidence: PMID 10799479, 21190580
   KEGG R00942; MetaNetX MNXR143412
   Note: MetaNetX ID curated (PR #220)

5. dihydroneopterin aldolase (r_0347), EC 2.5.1.15, 2.7.6.3, 4.1.2.25
   7,8-dihydroneopterin => 2-amino-6-(hydroxymethyl)-7,8-dihydropteridin-4-ol + glycolaldehyde  (mitochondrion)
   Genes: Q4LB35
   KEGG R03504; MetaNetX MNXR97415

6. 2-amino-4-hydroxy-6-hydroxymethyldihydropteridine diphosphokinase (r_0017), EC 2.5.1.15, 2.7.6.3, 4.1.2.25
   2-amino-6-(hydroxymethyl)-7,8-dihydropteridin-4-ol + ATP => (2-amino-4-hydroxy-7,8-dihydropteridin-6-yl)methyl trihydrogen diphosphate + AMP + H+  (mitochondrion)
   Genes: Q4LB35
   KEGG R03503; MetaNetX MNXR100694

7. dihydropteroate synthase (r_0351), EC 2.5.1.15, 2.7.6.3, 4.1.2.25
   (2-amino-4-hydroxy-7,8-dihydropteridin-6-yl)methyl trihydrogen diphosphate + 4-aminobenzoate => 7,8-dihydropteroate + diphosphate  (mitochondrion)
   Genes: Q4LB35
   KEGG R03067; MetaNetX MNXR140085
   Note: MetaNetX ID curated (PR #220)

8. dihydropteroate synthase (r_0350), EC 2.5.1.15, 2.7.6.3, 4.1.2.25
   2-amino-6-(hydroxymethyl)-7,8-dihydropteridin-4-ol + 4-aminobenzoate => 7,8-dihydropteroate + H2O  (mitochondrion)
   Genes: Q4LB35
   KEGG R03066; MetaNetX MNXR140386
   Note: MetaNetX ID curated (PR #220)

9. GTP cyclohydrolase I (r_0524), EC 3.5.4.16
   GTP + H2O => 7,8-dihydroneopterin 3'-triphosphate + formate + H+  (cytosol)
   Genes: O13774
   KEGG R00424; MetaNetX MNXR100453

10. alkaline phosphatase (dihydroneopterin) (r_0188), EC 3.1.3.1, 3.1.3.54, 3.1.7.6
   7,8-dihydroneopterin 3'-triphosphate + 3 H2O => 7,8-dihydroneopterin + 2 H+ + 3 phosphate  (cytosol)
   Genes: O60109
   KEGG R04620; MetaNetX MNXR139295
   Note: MetaNetX ID curated (PR #220)

11. dihydroneopterin triphosphate pyrophosphatase (r_1744)
   7,8-dihydroneopterin 3'-triphosphate + H2O => 7,8-dihydroneopterin 3'-phosphate + diphosphate + H+  (cytosol)
   KEGG R04638; MetaNetX MNXR97680

12. dihydroneopterin monophosphate dephosphorylase (r_0348), EC 3.6.-.-
   7,8-dihydroneopterin 3'-phosphate + H2O => 7,8-dihydroneopterin + phosphate  (cytosol)
   Genes: Q9P7F8
   KEGG R04621; MetaNetX MNXR126238
   Note: MetaNetX ID curated (PR #220)